Monobactam biosynthesis - Variovorax sp. PAMC28562
KEGG pathway vax00261
Organism: Variovorax sp. PAMC28562 (Prokaryotes > Bacteria > Betaproteobacteria > Variovorax)
Derived from the reference map by orthology, which does not show that the pathway is active here.
Class: Metabolism > Biosynthesis of other secondary metabolites

Reactions
L-Aspartate => 4-Phospho-L-aspartate. ATP + L-Aspartate <=> ADP + 4-Phospho-L-aspartate (R00480, EC 2.7.2.4). Catalysed by aspartate kinase: H7F36_19660.
Sulfate => Adenylyl sulfate. ATP + Sulfate <=> Diphosphate + Adenylyl sulfate (R00529, EC 2.7.7.4). Catalysed by sulfate adenylyltransferase subunit 1: H7F36_16175; sulfate adenylyltransferase subunit 2: cysD (H7F36_16180).
Pyruvate + L-Aspartate 4-semialdehyde => (2S,4S)-4-Hydroxy-2,3,4,5-tetrahydrodipicolinate. L-Aspartate 4-semialdehyde + Pyruvate <=> (2S,4S)-4-Hydroxy-2,3,4,5-tetrahydrodipicolinate + H2O (R10147, EC 4.3.3.7). Catalysed by 4-hydroxy-tetrahydrodipicolinate synthase: H7F36_14075, H7F36_16810, H7F36_16815.
(2S,4S)-4-Hydroxy-2,3,4,5-tetrahydrodipicolinate => 2,3,4,5-Tetrahydrodipicolinate. 2,3,4,5-Tetrahydrodipicolinate + NAD+ + H2O <=> (2S,4S)-4-Hydroxy-2,3,4,5-tetrahydrodipicolinate + NADH + H+ (R04198, EC 1.17.1.8). Catalysed by 4-hydroxy-tetrahydrodipicolinate reductase: dapB (H7F36_03925).
(2S,4S)-4-Hydroxy-2,3,4,5-tetrahydrodipicolinate => 2,3,4,5-Tetrahydrodipicolinate. 2,3,4,5-Tetrahydrodipicolinate + NADP+ + H2O <=> (2S,4S)-4-Hydroxy-2,3,4,5-tetrahydrodipicolinate + NADPH + H+ (R04199, EC 1.17.1.8). Catalysed by 4-hydroxy-tetrahydrodipicolinate reductase: dapB.

Other genes on the map
asd (H7F36_21675): (GenBank) aspartate-semialdehyde dehydrogenase [K00133; EC 1.2.1.11]
